Model Exported from COBRA Toolbox (emilpaulitz/PCM): MetaCyc:2-carboxy-1,4-naphthoquinol biosynthesis
Organism: an organism or community that the file does not name
7 reactions and 1 gene.

reaction | equation | compartment | EC | gene rule | PMID
R01717: chorismate hydroxymutase | 2 H+, proton + Chorismate <-> Isochorismate | chloroplast | 5.4.4.2 | - | -
R08165: 2-succinyl-5-enolpyruvyl-6-hydroxy-3-cyclohexene-1-carboxylate synthase | alpha-Ketoglutarate, 2-Oxoglutarate + 2 H+, proton + Isochorismate -> CO2, carbon dioxide + 2-Succinyl-5-enolpyruvyl-6-hydroxy-3-cyclohexene-1-carboxylate | chloroplast | 2.2.1.9 | - | -
R08166: 2-succinyl-6-hydroxy-2,4-cyclohexadiene-1-carboxylate synthase | 2-Succinyl-5-enolpyruvyl-6-hydroxy-3-cyclohexene-1-carboxylate -> Pyruvate + H+, proton + (1R,6R)-6-Hydroxy-2-succinylcyclohexa-2,4-diene-1-carboxylate | chloroplast | 4.2.99.20 | - | -
R04030: O-succinylbenzoate:CoA ligase (AMP-forming) | Adenosine 5-triphosphate + CoA + 3 H+, proton + 2-Succinylbenzoate -> Diphosphate, Pyrophosphate + Adenosine 5-monophosphate + 2-Succinylbenzoyl-CoA | chloroplast | 6.2.1.26 | - | -
R07263: 4-(2-carboxyphenyl)-4-oxobutanoyl-CoA dehydratase (cyclizing) | 2-Succinylbenzoyl-CoA -> H2O, water + 1,4-Dihydroxy-2-naphthoyl-CoA | chloroplast | 4.1.3.36 | lcl_NC_029256.1_prot_XP_015631022.1_3206 | -
R07262: 1,4-dihydroxy-2-naphthoyl-CoA hydrolase | H2O, water + 1,4-Dihydroxy-2-naphthoyl-CoA <-> CoA + 4 H+, proton + 1,4-Dihydroxy-2-naphthoate | chloroplast | 3.1.2.28 | unknown gene | -
R04031: (1R,6R)-6-hydroxy-2-succinylcyclohexa-2,4-diene-1-carboxylate hydrolyase (2-succinylbenzoate-forming) | (1R,6R)-6-Hydroxy-2-succinylcyclohexa-2,4-diene-1-carboxylate -> H2O, water + 2-Succinylbenzoate | chloroplast | 4.2.1.113 | - | -